Lactobacillus paracasei subsp. paracasei Lpp221 (Tjmoutinho/Lactobacillus): Chloroalkane and chloroalkene degradation
Organism: Lacticaseibacillus paracasei subsp. paracasei Lpp221
3 reactions and 3 genes.
The model file names no subsystems; reactions are grouped by the subsystem or pathway that their identifiers have in BiGG, VMH, KEGG or MetaCyc, so a group may be only a fragment of its pathway.

- NAD + trans-3-Chloro-2-propene-1-ol <-> NADH + H+ + 3-Chloroallyl aldehyde in the cytosol. trans-3-Chloro-2-propene-1-ol:NAD+ oxidoreductase (EC 1.1.1.1), encoded by 1256209_._3_._peg_._182 or 1256209_._3_._peg_._604.
- NAD + cis-3-Chloro-2-propene-1-ol <-> NADH + H+ + cis-3-Chloroallyl aldehyde in the cytosol. cis-3-Chloro-2-propene-1-ol:NAD+ oxidoreductase (EC 1.1.1.1), encoded by 1256209_._3_._peg_._182 or 1256209_._3_._peg_._604.
- H2O + Dichloromethane <-> Formaldehyde + 2 H+ + 2 Cl- in the cytosol. dichloromethane chloride-lyase (adding H2O; chloride-hydrolysing; formaldehyde-forming) (EC 4.5.1.3), encoded by 1256209_._3_._peg_._2565.